One subsystem of output_pathwaytools_sf301 (PaulineGHG/aucomana), a genome-scale metabolic model of an organism or community that the file does not name: 4 reactions and 1 gene.

- an N-terminal-L-methionyl-L-cysteinyl-[protein] + H2O -> an N-terminal L-cysteinyl-[protein] + L-methionine in the cytosol. methionine aminopeptidase, encoded by SF0158.
- an N-terminal L-cysteinyl-[protein] + hydrogen peroxide -> an N-terminal 3-sulfeno-L-alanyl-[protein] + H2O in the cytosol. RXN-17881, no gene assigned.
- an N-terminal 3-sulfeno-L-alanyl-[protein] + hydrogen peroxide -> an N-terminal 3-sulfino-L-alanyl-[protein] + H2O in the cytosol. RXN-17882, no gene assigned.
- an N-terminal 3-sulfino-L-alanyl-[protein] + hydrogen peroxide -> an N-terminal 3-sulfo-L-alanyl-[protein] + H2O + H+ in the cytosol. RXN-17883, no gene assigned.

Subsystem: Arg/N-end rule pathway (eukaryotic)